A KEGG organism pathway
Organism: Psychrobacter sp. PAMC27889 (Prokaryotes > Bacteria > other Gammaproteobacteria > Psychrobacter)
Projected from a reference pathway through KEGG orthologs, so not all of it need apply to this organism.
Only part of this genome's gene assignments is listed here.

[Reaction sequence 1]
1. L-Aspartate => 4-Phospho-L-aspartate. ATP + L-Aspartate <=> ADP + 4-Phospho-L-aspartate (R00480, EC 2.7.2.4). Catalysed by aspartate kinase: E5677_09005.
2. 4-Phospho-L-aspartate => L-Aspartate 4-semialdehyde. L-Aspartate 4-semialdehyde + Orthophosphate + NADP+ <=> 4-Phospho-L-aspartate + NADPH + H+ (R02291, EC 1.2.1.11). Catalysed by aspartate-semialdehyde dehydrogenase: asd (E5677_09315).
3. L-Aspartate 4-semialdehyde => (2S,4S)-4-Hydroxy-2,3,4,5-tetrahydrodipicolinate. L-Aspartate 4-semialdehyde + Pyruvate <=> (2S,4S)-4-Hydroxy-2,3,4,5-tetrahydrodipicolinate + H2O (R10147, EC 4.3.3.7). Catalysed by 4-hydroxy-tetrahydrodipicolinate synthase: dapA (E5677_07480), E5677_12535.
4. (2S,4S)-4-Hydroxy-2,3,4,5-tetrahydrodipicolinate => 2,3,4,5-Tetrahydrodipicolinate. 2,3,4,5-Tetrahydrodipicolinate + NAD+ + H2O <=> (2S,4S)-4-Hydroxy-2,3,4,5-tetrahydrodipicolinate + NADH + H+ (R04198, EC 1.17.1.8). Catalysed by 4-hydroxy-tetrahydrodipicolinate reductase: dapB (E5677_13245). Alternatively: 2,3,4,5-Tetrahydrodipicolinate + NADP+ + H2O <=> (2S,4S)-4-Hydroxy-2,3,4,5-tetrahydrodipicolinate + NADPH + H+ (R04199, EC 1.17.1.8). Catalysed by 4-hydroxy-tetrahydrodipicolinate reductase: dapB.
5. 2,3,4,5-Tetrahydrodipicolinate => N-Succinyl-2-L-amino-6-oxoheptanedioate. Succinyl-CoA + 2,3,4,5-Tetrahydrodipicolinate + H2O <=> CoA + N-Succinyl-2-L-amino-6-oxoheptanedioate (R04365, EC 2.3.1.117). Catalysed by 2,3,4,5-tetrahydropyridine-2,6-dicarboxylate N-succinyltransferase: dapD (E5677_04060).
6. N-Succinyl-2-L-amino-6-oxoheptanedioate <=> N-Succinyl-LL-2,6-diaminoheptanedioate. N-Succinyl-LL-2,6-diaminoheptanedioate + 2-Oxoglutarate <=> N-Succinyl-2-L-amino-6-oxoheptanedioate + L-Glutamate (R04475, EC 2.6.1.17). Catalysed by acetylornithine/N-succinyldiaminopimelate aminotransferase: E5677_06395; N-succinyldiaminopimelate aminotransferase: dapC (E5677_10920).
7. N-Succinyl-LL-2,6-diaminoheptanedioate => LL-2,6-Diaminoheptanedioate. N-Succinyl-LL-2,6-diaminoheptanedioate + H2O <=> Succinate + LL-2,6-Diaminoheptanedioate (R02734, EC 3.5.1.18). Catalysed by succinyl-diaminopimelate desuccinylase: dapE (E5677_10220).
8. LL-2,6-Diaminoheptanedioate <=> meso-2,6-Diaminoheptanedioate (R02735, EC 5.1.1.7). Catalysed by diaminopimelate epimerase: dapF (E5677_12185).
9. meso-2,6-Diaminoheptanedioate => L-Lysine. meso-2,6-Diaminoheptanedioate <=> L-Lysine + CO2 (R00451, EC 4.1.1.20). Catalysed by diaminopimelate decarboxylase: lysA (E5677_12190).

[Further reactions]
- meso-2,6-Diaminoheptanedioate => UDP-N-acetylmuramoyl-L-alanyl-gamma-D-glutamyl-meso-2,6-diaminopimelate. ATP + UDP-N-acetylmuramoyl-L-alanyl-D-glutamate + meso-2,6-Diaminoheptanedioate <=> ADP + Orthophosphate + UDP-N-acetylmuramoyl-L-alanyl-gamma-D-glutamyl-meso-2,6-diaminopimelate (R02788, EC 6.3.2.13). Catalysed by UDP-N-acetylmuramoyl-L-alanyl-D-glutamate--2,6-diaminopimelate ligase: E5677_00300.
- UDP-N-acetylmuramoyl-L-alanyl-gamma-D-glutamyl-meso-2,6-diaminopimelate => UDP-N-acetylmuramoyl-L-alanyl-D-glutamyl-6-carboxy-L-lysyl-D-alanyl-D-alanine. ATP + UDP-N-acetylmuramoyl-L-alanyl-gamma-D-glutamyl-meso-2,6-diaminopimelate + D-Alanyl-D-alanine <=> ADP + Orthophosphate + UDP-N-acetylmuramoyl-L-alanyl-D-glutamyl-6-carboxy-L-lysyl-D-alanyl-D-alanine (R04617, EC 6.3.2.10). Catalysed by UDP-N-acetylmuramoyl-tripeptide--D-alanyl-D-alanine ligase: murF (E5677_00305).
- L-Homoserine <=> L-Aspartate 4-semialdehyde. L-Homoserine + NAD+ <=> L-Aspartate 4-semialdehyde + NADH + H+ (R01773, EC 1.1.1.3). Catalysed by homoserine dehydrogenase: E5677_11820.
- L-Homoserine <=> L-Aspartate 4-semialdehyde. L-Homoserine + NADP+ <=> L-Aspartate 4-semialdehyde + NADPH + H+ (R01775, EC 1.1.1.3). Catalysed by homoserine dehydrogenase: E5677_11820.

This pathway is Lysine biosynthesis - Psychrobacter sp. PAMC27889.
KEGG pathway psyp00300
Class: Metabolism > Amino acid metabolism

[Modules complete in this genome]
- Lysine biosynthesis, succinyl-DAP pathway, aspartate => lysine (M00016)
